Transport, periplasmatic in Klebsiella pneumoniae UHKPC22 (part 1 of 3)
Subsystem of AGORA2 Klebsiella pneumoniae UHKPC22, a genome-scale metabolic model of Klebsiella pneumoniae UHKPC22, version 2.01. It holds 492 reactions.
Reactions are grouped by the subsystem they have in other AGORA2 strains.

reaction | equation | compartment | EC | gene rule | PMID
(S)-propane-1,2-diol diffusion extracellular to periplasm | (S)-propane-1,2-diol [extracellular] ⇌ (S)-propane-1,2-diol [periplasm] | several | - | - | -
S-Propane-1,2-diol facilitated transport, periplasmatic | (S)-propane-1,2-diol [periplasm] ⇌ (S)-propane-1,2-diol [cytoplasm] | several | - | - | -
Propane-1,3-diol diffusion extracellular to periplasm | Propane-1,3-diol [extracellular] ⇌ Propane-1,3-diol [periplasm] | several | - | - | -
1,3-propanediol transporter via diffusion, periplasmatic | Propane-1,3-diol [periplasm] ⇌ Propane-1,3-diol [cytoplasm] | several | - | - | -
1,5-Diaminopentane diffusion extracellular to periplasm | 1,5-Diaminopentane [extracellular] ⇌ 1,5-Diaminopentane [periplasm] | several | - | - | -
Lysine/Cadaverine antiporter, periplasmatic | 1,5-Diaminopentane [cytoplasm] + proton [periplasm] + L-lysine [periplasm] ⇌ 1,5-Diaminopentane [periplasm] + proton [cytoplasm] + L-lysine [cytoplasm] | several | - | - | -
L-lysine reversible transport via proton symport, periplasmatic | proton [periplasm] + L-lysine [periplasm] ⇌ proton [cytoplasm] + L-lysine [cytoplasm] | several | - | - | -
L-lysine transport out via proton antiport (cytoplasm to extracellular), periplasmatic | proton [periplasm] + L-lysine [cytoplasm] → proton [cytoplasm] + L-lysine [periplasm] | several | - | - | -
L-lysine diffusion extracellular to periplasm | L-lysine [extracellular] ⇌ L-lysine [periplasm] | several | - | - | -
1,5-Diaminopentane (cadaverine) export, periplasmatic | 1,5-Diaminopentane [cytoplasm] → 1,5-Diaminopentane [periplasm] | several | - | - | -
2-Demethylmenaquinone 8 diffusion extracellular to periplasm | 2-Demethylmenaquinone 8 [extracellular] ⇌ 2-Demethylmenaquinone 8 [periplasm] | several | - | - | -
2-Demethylmenaquinone 8 uptake via ABC transporter, periplasmatic | 2-Demethylmenaquinone 8 [periplasm] + ATP [cytoplasm] + Water [cytoplasm] → 2-Demethylmenaquinone 8 [cytoplasm] + ADP [cytoplasm] + proton [cytoplasm] + hydrogenphosphate [cytoplasm] | several | - | - | -
2-Hydroxyphenylacetate diffusion extracellular to periplasm | 2-Hydroxyphenylacetate [extracellular] ⇌ 2-Hydroxyphenylacetate [periplasm] | several | - | - | -
2-Hydroxyphenylacetate transport in via proton symport reversible, periplasmatic | 2-Hydroxyphenylacetate [periplasm] + proton [periplasm] ⇌ 2-Hydroxyphenylacetate [cytoplasm] + proton [cytoplasm] | several | - | - | -
(3,4-dihydroxyphenyl)acetate diffusion extracellular to periplasm | (3,4-dihydroxyphenyl)acetate [extracellular] ⇌ (3,4-dihydroxyphenyl)acetate [periplasm] | several | - | - | -
(3,4-dihydroxyphenyl)acetate transport in via proton symport reversible, periplasmatic | (3,4-dihydroxyphenyl)acetate [periplasm] + proton [periplasm] ⇌ (3,4-dihydroxyphenyl)acetate [cytoplasm] + proton [cytoplasm] | several | - | - | -
L-dopa diffusion extracellular to periplasm | L-dopa [extracellular] ⇌ L-dopa [periplasm] | several | - | - | -
L-Dopa/Dopamine antiport, periplasmatic | L-dopa [periplasm] + Dopamine [cytoplasm] ⇌ L-dopa [cytoplasm] + Dopamine [periplasm] | several | - | - | -
Dopamine diffusion extracellular to periplasm | Dopamine [extracellular] ⇌ Dopamine [periplasm] | several | - | - | -
3-Hydroxyphenylacetate diffusion extracellular to periplasm | 3-Hydroxyphenylacetate [extracellular] ⇌ 3-Hydroxyphenylacetate [periplasm] | several | - | - | -
3-Hydroxyphenylacetate transport in via proton symport reversible, periplasmatic | 3-Hydroxyphenylacetate [periplasm] + proton [periplasm] ⇌ 3-Hydroxyphenylacetate [cytoplasm] + proton [cytoplasm] | several | - | - | -
4-Aminobutanoate diffusion extracellular to periplasm | 4-Aminobutanoate [extracellular] ⇌ 4-Aminobutanoate [periplasm] | several | - | - | -
Transport of 4-Aminobutyrate  via Proton Symport, Reversible, periplasmatic | 4-Aminobutanoate [periplasm] + proton [periplasm] ⇌ 4-Aminobutanoate [cytoplasm] + proton [cytoplasm] | several | - | - | -
(4-hydroxyphenyl)acetaldehyde diffusion extracellular to periplasm | (4-hydroxyphenyl)acetaldehyde [extracellular] ⇌ (4-hydroxyphenyl)acetaldehyde [periplasm] | several | - | - | -
(4-hydroxyphenyl)acetaldehyde transport in via proton symport reversible, periplasmatic | (4-hydroxyphenyl)acetaldehyde [periplasm] + proton [periplasm] ⇌ (4-hydroxyphenyl)acetaldehyde [cytoplasm] + proton [cytoplasm] | several | - | - | -
5-aminosalicylic acid (Mesalamine) diffusion extracellular to periplasm | 5-Aminosalicylic Acid (Mesalamine) [extracellular] ⇌ 5-Aminosalicylic Acid (Mesalamine) [periplasm] | several | - | - | -
5-aminosalicylic acid permease, periplasmatic | 5-Aminosalicylic Acid (Mesalamine) [periplasm] ⇌ 5-Aminosalicylic Acid (Mesalamine) [cytoplasm] | several | - | - | -
5-Fluorouracil diffusion extracellular to periplasm | 5-Fluorouracil [extracellular] ⇌ 5-Fluorouracil [periplasm] | several | - | - | -
5-Fluorouracil transport via Faciliated Diffusion, periplasmatic | 5-Fluorouracil [periplasm] ⇌ 5-Fluorouracil [cytoplasm] | several | - | - | -
7-Aminoclonazepam diffusion extracellular to periplasm | 7-Aminoclonazepam [extracellular] ⇌ 7-Aminoclonazepam [periplasm] | several | - | - | -
L-arabinitol diffusion extracellular to periplasm | L-arabinitol [extracellular] ⇌ L-arabinitol [periplasm] | several | - | - | -
L-Arabitol Transport in via Proton Symporter, periplasmatic | L-arabinitol [periplasm] + proton [periplasm] ⇌ L-arabinitol [cytoplasm] + proton [cytoplasm] | several | - | - | -
N-Acetyl-5-Aminosalicylic Acid permease, periplasmatic | N-Acetyl-5-Aminosalicylic Acid [cytoplasm] ⇌ N-Acetyl-5-Aminosalicylic Acid [periplasm] | several | - | - | -
N-Acetyl-5-Aminosalicylic Acid diffusion extracellular to periplasm | N-Acetyl-5-Aminosalicylic Acid [extracellular] ⇌ N-Acetyl-5-Aminosalicylic Acid [periplasm] | several | - | - | -
acetaldehyde diffusion extracellular to periplasm | Acetaldehyde [extracellular] ⇌ Acetaldehyde [periplasm] | several | - | - | -
Acetaldehyde Reversible Transport, periplasmatic | Acetaldehyde [periplasm] ⇌ Acetaldehyde [cytoplasm] | several | - | - | -
N-acetyl-D-glucosamine diffusion extracellular to periplasm | N-acetyl-D-glucosamine [extracellular] ⇌ N-acetyl-D-glucosamine [periplasm] | several | - | - | -
N-Acetyl-D-glucosamine transport via PEP:Pyr PTS, periplasmatic | N-acetyl-D-glucosamine [periplasm] + Phosphoenolpyruvate [cytoplasm] → N-acetyl-D-glucosamine 6-phosphate(2-) [cytoplasm] + Pyruvate [cytoplasm] | several | - | - | -
N-Acetylisoniazid permease, periplasmatic | N-Acetylisoniazid [cytoplasm] ⇌ N-Acetylisoniazid [periplasm] | several | - | - | -
N-Acetylisoniazid diffusion extracellular to periplasm | N-Acetylisoniazid [extracellular] ⇌ N-Acetylisoniazid [periplasm] | several | - | - | -
(R)-Acetoin diffusion extracellular to periplasm | (R)-Acetoin [extracellular] ⇌ (R)-Acetoin [periplasm] | several | - | - | -
R acetoin diffusion, periplasmatic | (R)-Acetoin [periplasm] ⇌ (R)-Acetoin [cytoplasm] | several | - | - | -
acetate diffusion extracellular to periplasm | Acetate [extracellular] ⇌ Acetate [periplasm] | several | - | - | -
acetate transporter, periplasmatic | Acetate [periplasm] ⇌ Acetate [cytoplasm] | several | - | - | -
Adenosine diffusion extracellular to periplasm | Adenosine [extracellular] ⇌ Adenosine [periplasm] | several | - | - | -
Adenosine Transport Cnt3, periplasmatic | Adenosine [periplasm] + proton [periplasm] ⇌ Adenosine [cytoplasm] + proton [cytoplasm] | several | - | - | -
Adenosylcobalamin diffusion extracellular to periplasm | Adenosylcobalamin [extracellular] ⇌ Adenosylcobalamin [periplasm] | several | - | - | -
Adenosylcobalamin transport via ABC system, periplasmatic | Adenosylcobalamin [periplasm] + ATP [cytoplasm] + Water [cytoplasm] → Adenosylcobalamin [cytoplasm] + ADP [cytoplasm] + proton [cytoplasm] + hydrogenphosphate [cytoplasm] | several | - | - | -
Release of B12 by SIMPle Diffusion, periplasmatic | Adenosylcobalamin [cytoplasm] → Adenosylcobalamin [periplasm] | several | - | - | -
2-Oxoglutarate diffusion extracellular to periplasm | 2-Oxoglutarate [extracellular] ⇌ 2-Oxoglutarate [periplasm] | several | - | - | -
2-oxoglutarate reversible transport via symport, periplasmatic | 2-Oxoglutarate [periplasm] + proton [periplasm] ⇌ 2-Oxoglutarate [cytoplasm] + proton [cytoplasm] | several | - | - | -
L-alanyl-L-aspartate diffusion extracellular to periplasm | L-alanyl-L-aspartate [extracellular] ⇌ L-alanyl-L-aspartate [periplasm] | several | - | - | -
L-alanyl-L-aspartate transport via ABC system, periplasmatic | L-alanyl-L-aspartate [periplasm] + ATP [cytoplasm] + Water [cytoplasm] → ADP [cytoplasm] + L-alanyl-L-aspartate [cytoplasm] + proton [cytoplasm] + hydrogenphosphate [cytoplasm] | several | - | - | -
L-alanyl-L-glutamine diffusion extracellular to periplasm | L-alanyl-L-glutamine [extracellular] ⇌ L-alanyl-L-glutamine [periplasm] | several | - | - | -
L-alanyl-L-glutamine transport via ABC system, periplasmatic | L-alanyl-L-glutamine [periplasm] + ATP [cytoplasm] + Water [cytoplasm] → ADP [cytoplasm] + L-alanyl-L-glutamine [cytoplasm] + proton [cytoplasm] + hydrogenphosphate [cytoplasm] | several | - | - | -
L-alanyl-L-glutamate diffusion extracellular to periplasm | L-alanyl-L-glutamate [extracellular] ⇌ L-alanyl-L-glutamate [periplasm] | several | - | - | -
L-alanyl-L-glutamate transport via ABC system, periplasmatic | L-alanyl-L-glutamate [periplasm] + ATP [cytoplasm] + Water [cytoplasm] → ADP [cytoplasm] + L-alanyl-L-glutamate [cytoplasm] + proton [cytoplasm] + hydrogenphosphate [cytoplasm] | several | - | - | -
L-alanylglycine diffusion extracellular to periplasm | L-alanylglycine [extracellular] ⇌ L-alanylglycine [periplasm] | several | - | - | -
L-alanylglycine transport via ABC system, periplasmatic | L-alanylglycine [periplasm] + ATP [cytoplasm] + Water [cytoplasm] → ADP [cytoplasm] + L-alanylglycine [cytoplasm] + proton [cytoplasm] + hydrogenphosphate [cytoplasm] | several | - | - | -
L-alanyl-L-histidine diffusion extracellular to periplasm | L-alanyl-L-histidine [extracellular] ⇌ L-alanyl-L-histidine [periplasm] | several | - | - | -
L-alanyl-L-histidine transport via ABC system, periplasmatic | L-alanyl-L-histidine [periplasm] + ATP [cytoplasm] + Water [cytoplasm] → ADP [cytoplasm] + L-alanyl-L-histidine [cytoplasm] + proton [cytoplasm] + hydrogenphosphate [cytoplasm] | several | - | - | -
L-alanyl-L-leucine diffusion extracellular to periplasm | L-alanyl-L-leucine [extracellular] ⇌ L-alanyl-L-leucine [periplasm] | several | - | - | -
L-alanyl-L-leucine transport via ABC system, periplasmatic | L-alanyl-L-leucine [periplasm] + ATP [cytoplasm] + Water [cytoplasm] → ADP [cytoplasm] + L-alanyl-L-leucine [cytoplasm] + proton [cytoplasm] + hydrogenphosphate [cytoplasm] | several | - | - | -
L-alanyl-L-threonine diffusion extracellular to periplasm | L-alanyl-L-threonine [extracellular] ⇌ L-alanyl-L-threonine [periplasm] | several | - | - | -
L-alanyl-L-threonine transport via ABC system, periplasmatic | L-alanyl-L-threonine [periplasm] + ATP [cytoplasm] + Water [cytoplasm] → ADP [cytoplasm] + L-alanyl-L-threonine [cytoplasm] + proton [cytoplasm] + hydrogenphosphate [cytoplasm] | several | - | - | -
D-alanine diffusion extracellular to periplasm | D-alanine [extracellular] ⇌ D-alanine [periplasm] | several | - | - | -
D-Alanine Transport via Proton Symport, periplasmatic | D-alanine [periplasm] + proton [periplasm] ⇌ D-alanine [cytoplasm] + proton [cytoplasm] | several | - | - | -
L-alanine diffusion extracellular to periplasm | L-alanine [extracellular] ⇌ L-alanine [periplasm] | several | - | - | -
Transport of Alanine via Pat4, periplasmatic | L-alanine [periplasm] ⇌ L-alanine [cytoplasm] | several | - | - | -
L-alanine transport in via proton symport, periplasmatic | L-alanine [periplasm] + proton [periplasm] → L-alanine [cytoplasm] + proton [cytoplasm] | several | - | - | -
Allantoin diffusion extracellular to periplasm | Allantoin [extracellular] ⇌ Allantoin [periplasm] | several | - | - | -
Allatoin transport in via proton symport, periplasmatic | Allantoin [periplasm] + proton [periplasm] ⇌ Allantoin [cytoplasm] + proton [cytoplasm] | several | - | - | -
7-Amino Nitrozepam diffusion extracellular to periplasm | 7-Amino Nitrozepam [extracellular] ⇌ 7-Amino Nitrozepam [periplasm] | several | - | - | -
Arabinotriose diffusion extracellular to periplasm | Arabinotriose [extracellular] ⇌ Arabinotriose [periplasm] | several | - | - | -
L-arabinose diffusion extracellular to periplasm | L-arabinose [extracellular] ⇌ L-arabinose [periplasm] | several | - | - | -
L-arabinose transport via ABC system, periplasmatic | L-arabinose [periplasm] + ATP [cytoplasm] + Water [cytoplasm] → ADP [cytoplasm] + L-arabinose [cytoplasm] + proton [cytoplasm] + hydrogenphosphate [cytoplasm] | several | 3.6.3.17 | - | -
Arbutin diffusion extracellular to periplasm | Arbutin [extracellular] ⇌ Arbutin [periplasm] | several | - | - | -
arbutin transport via PEP:Pyr PTS, periplasmatic | Arbutin [periplasm] + Phosphoenolpyruvate [cytoplasm] → Arbutin 6-phosphate [cytoplasm] + Pyruvate [cytoplasm] | several | - | - | -
L-arginine diffusion extracellular to periplasm | L-arginine [extracellular] ⇌ L-arginine [periplasm] | several | - | - | -
Y+Lat2 Utilized Transport, periplasmatic | L-arginine [periplasm] + Ornithine [cytoplasm] ⇌ L-arginine [cytoplasm] + Ornithine [periplasm] | several | - | - | -
ornithine transport via ABC system, periplasmatic | ATP [cytoplasm] + Water [cytoplasm] + Ornithine [periplasm] → ADP [cytoplasm] + proton [cytoplasm] + Ornithine [cytoplasm] + hydrogenphosphate [cytoplasm] | several | 3.6.3.21 | - | -
Ornithine diffusion extracellular to periplasm | Ornithine [extracellular] ⇌ Ornithine [periplasm] | several | - | - | -
arsenite diffusion extracellular to periplasm | arsenite [extracellular] ⇌ arsenite [periplasm] | several | - | - | -
arsenite transport via diffusion, periplasmatic | arsenite [periplasm] ⇌ arsenite [cytoplasm] | several | - | - | -
arsenate diffusion extracellular to periplasm | arsenate [extracellular] ⇌ arsenate [periplasm] | several | - | - | -
Arsenate transport via permease, periplasmatic | arsenate [periplasm] ⇌ arsenate [cytoplasm] | several | - | - | -
L-aspartate diffusion extracellular to periplasm | L-aspartate [extracellular] ⇌ L-aspartate [periplasm] | several | - | - | -
L-aspartate transport via ABC system, periplasmatic | L-aspartate [periplasm] + ATP [cytoplasm] + Water [cytoplasm] → ADP [cytoplasm] + L-aspartate [cytoplasm] + proton [cytoplasm] + hydrogenphosphate [cytoplasm] | several | 3.6.3.21 | - | -
Aspartate transport via proton symport (2 H) irreversible, periplasmatic | L-aspartate [periplasm] + 2 proton [periplasm] → L-aspartate [cytoplasm] + 2 proton [cytoplasm] | several | - | - | -
L-asparate transport via proton symport (3 H), periplasmatic | L-aspartate [periplasm] + 3 proton [periplasm] → L-aspartate [cytoplasm] + 3 proton [cytoplasm] | several | - | - | -
(R)-3-hydroxybutyrate diffusion extracellular to periplasm | (R)-3-hydroxybutyrate [extracellular] ⇌ (R)-3-hydroxybutyrate [periplasm] | several | - | - | -
Transport of (R)-3-hydroxybutanoate [extraorganism-cytosol](passive), periplasmatic | (R)-3-hydroxybutyrate [periplasm] ⇌ (R)-3-hydroxybutyrate [cytoplasm] | several | - | - | -
R 2 3 Butanediol diffusion extracellular to periplasm | R R 2 3 Butanediol [extracellular] ⇌ R R 2 3 Butanediol [periplasm] | several | - | - | -
R R butanediol transport inout via diffusion reversible, periplasmatic | R R 2 3 Butanediol [cytoplasm] ⇌ R R 2 3 Butanediol [periplasm] | several | - | - | -
butanesulfonate diffusion extracellular to periplasm | butanesulfonate [extracellular] ⇌ butanesulfonate [periplasm] | several | - | - | -
butanesulfonate transport via ABC system, periplasmatic | ATP [cytoplasm] + butanesulfonate [periplasm] + Water [cytoplasm] → ADP [cytoplasm] + butanesulfonate [cytoplasm] + proton [cytoplasm] + hydrogenphosphate [cytoplasm] | several | - | - | -
Benzamide transport via proton symport, periplasm | Benzamide [periplasm] + proton [periplasm] ⇌ Benzamide [cytoplasm] + proton [cytoplasm] | several | - | - | -
beta-glucuronidase reaction product export Benzoate, periplasmatic | benzoate [cytoplasm] → benzoate [periplasm] | several | - | - | -
benzoate diffusion extracellular to periplasm | benzoate [extracellular] ⇌ benzoate [periplasm] | several | - | - | -
chenodeoxycholate diffusion extracellular to periplasm | chenodeoxycholate [extracellular] ⇌ chenodeoxycholate [periplasm] | several | - | - | -
calcium(2+) diffusion extracellular to periplasm | calcium(2+) [extracellular] ⇌ calcium(2+) [periplasm] | several | 3.6.3.8 | - | -
Calcium transport via proton antiport, irreversible, periplasmatic | calcium(2+) [periplasm] + proton [cytoplasm] → calcium(2+) [cytoplasm] + proton [periplasm] | several | - | - | -
Cob(I)alamin diffusion extracellular to periplasm | Cob(I)alamin [extracellular] ⇌ Cob(I)alamin [periplasm] | several | - | - | -
Cob(1)alamin transport via ABC system, periplasmatic | ATP [cytoplasm] + Cob(I)alamin [periplasm] + Water [cytoplasm] → ADP [cytoplasm] + Cob(I)alamin [cytoplasm] + proton [cytoplasm] + hydrogenphosphate [cytoplasm] | several | 3.6.3.33 | - | -
Cobalamin secretion, periplasmatic | Cob(I)alamin [cytoplasm] → Cob(I)alamin [periplasm] | several | - | - | -
Cob(II)alamin diffusion extracellular to periplasm | Cob(II)alamin [extracellular] ⇌ Cob(II)alamin [periplasm] | several | - | - | -
Cob(II)alamin transport via ABC system, periplasmatic | ATP [cytoplasm] + Cob(II)alamin [periplasm] + Water [cytoplasm] → ADP [cytoplasm] + Cob(II)alamin [cytoplasm] + proton [cytoplasm] + hydrogenphosphate [cytoplasm] | several | - | - | -
cadmium transport out via ABC system, periplasmatic | ATP [cytoplasm] + Cadmium [cytoplasm] + Water [cytoplasm] → ADP [cytoplasm] + Cadmium [periplasm] + proton [cytoplasm] + hydrogenphosphate [cytoplasm] | several | - | - | -
Cadmium diffusion extracellular to periplasm | Cadmium [extracellular] ⇌ Cadmium [periplasm] | several | - | - | -
cellobiose diffusion extracellular to periplasm | cellobiose [extracellular] ⇌ cellobiose [periplasm] | several | - | - | -
cellobiose transport via PEPPyr PTS, periplasmatic | cellobiose [periplasm] + Phosphoenolpyruvate [cytoplasm] → 6-Phospho-beta-D-glucosyl-(1,4)-D-glucose [cytoplasm] + Pyruvate [cytoplasm] | several | - | - | -
L-cysteinylglycine diffusion extracellular to periplasm | L-cysteinylglycine [extracellular] ⇌ L-cysteinylglycine [periplasm] | several | - | - | -
L-cysteinylglycine transport via ABC system, periplasmatic | ATP [cytoplasm] + L-cysteinylglycine [periplasm] + Water [cytoplasm] → ADP [cytoplasm] + L-cysteinylglycine [cytoplasm] + proton [cytoplasm] + hydrogenphosphate [cytoplasm] | several | - | - | -
Chloramphenicol diffusion extracellular to periplasm | Chloramphenicol [extracellular] ⇌ Chloramphenicol [periplasm] | several | - | - | -
Cholate diffusion extracellular to periplasm | Cholate [extracellular] ⇌ Cholate [periplasm] | several | - | - | -
Choline diffusion extracellular to periplasm | Choline [extracellular] ⇌ Choline [periplasm] | several | - | - | -
choline transport via proton symport, reversible, periplasmatic | Choline [periplasm] + proton [periplasm] ⇌ Choline [cytoplasm] + proton [cytoplasm] | several | - | - | -
Citrate diffusion extracellular to periplasm | Citrate [extracellular] ⇌ Citrate [periplasm] | several | - | - | -
citrate transport in via proton symport, periplasmatic | Citrate [periplasm] + proton [periplasm] → Citrate [cytoplasm] + proton [cytoplasm] | several | - | - | -
iron (III) dicitrate transport via ABC system, periplasmatic | ATP [cytoplasm] + 2 Citrate [periplasm] + Fe3+ [periplasm] + Water [cytoplasm] → ADP [cytoplasm] + 2 Citrate [cytoplasm] + Fe3+ [cytoplasm] + proton [cytoplasm] + hydrogenphosphate [cytoplasm] | several | - | - | -
Chloride diffusion extracellular to periplasm | Chloride [extracellular] ⇌ Chloride [periplasm] | several | - | - | -
Major Facilitator(MFS) TCDB:2.A.1.14.6, periplasmatic | Chloride [periplasm] ⇌ Chloride [cytoplasm] | several | - | - | -
carbon dioxide diffusion extracellular to periplasm | Carbon dioxide [extracellular] ⇌ Carbon dioxide [periplasm] | several | - | - | -
CO2 Transporter via Diffusion, periplasmatic | Carbon dioxide [periplasm] ⇌ Carbon dioxide [cytoplasm] | several | - | - | -
Co2+ diffusion extracellular to periplasm | Co2+ [extracellular] ⇌ Co2+ [periplasm] | several | - | - | -
cobalt transport in/out via permease (no H+), periplasmatic | Co2+ [cytoplasm] ⇌ Co2+ [periplasm] | several | - | - | -
cytosine diffusion extracellular to periplasm | cytosine [extracellular] ⇌ cytosine [periplasm] | several | - | - | -
cytosine transport in via proton symport, periplasmatic | cytosine [periplasm] + proton [periplasm] → cytosine [cytoplasm] + proton [cytoplasm] | several | - | - | -
Cu2+ diffusion extracellular to periplasm | Cu2+ [extracellular] ⇌ Cu2+ [periplasm] | several | - | - | -
Copper transport via ABC system, periplasmatic | ATP [cytoplasm] + Cu2+ [periplasm] + Water [cytoplasm] → ADP [cytoplasm] + Cu2+ [cytoplasm] + proton [cytoplasm] + hydrogenphosphate [cytoplasm] | several | - | - | -
Copper export via ATPase, periplasmatic | ATP [cytoplasm] + Cu2+ [cytoplasm] + Water [cytoplasm] → ADP [cytoplasm] + Cu2+ [periplasm] + proton [cytoplasm] + hydrogenphosphate [cytoplasm] | several | - | - | -
Cytidine diffusion extracellular to periplasm | Cytidine [extracellular] ⇌ Cytidine [periplasm] | several | - | - | -
Cytidine Transport in via Proton Symport, Reversible, periplasmatic | Cytidine [periplasm] + proton [periplasm] ⇌ Cytidine [cytoplasm] + proton [cytoplasm] | several | - | - | -
Clonazepam diffusion extracellular to periplasm | Clonazepam [extracellular] ⇌ Clonazepam [periplasm] | several | - | - | -
diacetyl transport out via proton antiport, periplasmatic | Diacetyl [cytoplasm] + proton [periplasm] → Diacetyl [periplasm] + proton [cytoplasm] | several | - | - | -
Diacetyl diffusion extracellular to periplasm | Diacetyl [extracellular] ⇌ Diacetyl [periplasm] | several | - | - | -
2-deoxyadenosine diffusion extracellular to periplasm | 2-deoxyadenosine [extracellular] ⇌ 2-deoxyadenosine [periplasm] | several | - | - | -
deoxyadenosine transport in via proton symport reversible, periplasmatic | 2-deoxyadenosine [periplasm] + proton [periplasm] ⇌ 2-deoxyadenosine [cytoplasm] + proton [cytoplasm] | several | - | - | -
deoxycholic acid diffusion extracellular to periplasm | deoxycholic acid [extracellular] ⇌ deoxycholic acid [periplasm] | several | - | - | -
Deoxycytidine diffusion extracellular to periplasm | Deoxycytidine [extracellular] ⇌ Deoxycytidine [periplasm] | several | - | - | -
deoxycytidine transport in via proton symport reversible, periplasmatic | Deoxycytidine [periplasm] + proton [periplasm] ⇌ Deoxycytidine [cytoplasm] + proton [cytoplasm] | several | - | - | -
Gemcitabine diffusion extracellular to periplasm | Gemcitabine [extracellular] ⇌ Gemcitabine [periplasm] | several | - | - | -
Cytidine Deaminase (Gemcitabine), periplasmatic | Gemcitabine + Water + proton → 2,2-Difluorodeoxyuridine + Ammonium | periplasm | - | - | -
2,2-Difluorodeoxyuridine diffusion extracellular to periplasm | 2,2-Difluorodeoxyuridine [extracellular] ⇌ 2,2-Difluorodeoxyuridine [periplasm] | several | - | - | -
glycochenodeoxycholate diffusion extracellular to periplasm | glycochenodeoxycholate [extracellular] ⇌ glycochenodeoxycholate [periplasm] | several | - | - | -
Deoxyguanosine diffusion extracellular to periplasm | Deoxyguanosine [extracellular] ⇌ Deoxyguanosine [periplasm] | several | - | - | -
deoxyguanosine transport in via proton symport, periplasmatic | Deoxyguanosine [periplasm] + proton [periplasm] → Deoxyguanosine [cytoplasm] + proton [cytoplasm] | several | - | - | -
2,3-dihydroxicinnamic acid diffusion extracellular to periplasm | 2,3-dihydroxicinnamic acid [extracellular] ⇌ 2,3-dihydroxicinnamic acid [periplasm] | several | - | - | -
2,3-dihydroxicinnamic acid transport in via proton symport reversible, periplasmatic | 2,3-dihydroxicinnamic acid [periplasm] + proton [periplasm] ⇌ 2,3-dihydroxicinnamic acid [cytoplasm] + proton [cytoplasm] | several | - | - | -
3-(2,3-Dihydroxyphenyl)propanoate diffusion extracellular to periplasm | 3-(2,3-Dihydroxyphenyl)propanoate [extracellular] ⇌ 3-(2,3-Dihydroxyphenyl)propanoate [periplasm] | several | - | - | -
3-(2,3-Dihydroxyphenyl)propanoate transport in via proton symport reversible, periplasmatic | 3-(2,3-Dihydroxyphenyl)propanoate [periplasm] + proton [periplasm] ⇌ 3-(2,3-Dihydroxyphenyl)propanoate [cytoplasm] + proton [cytoplasm] | several | - | - | -
Deoxyinosine diffusion extracellular to periplasm | Deoxyinosine [extracellular] ⇌ Deoxyinosine [periplasm] | several | - | - | -
deoxyinosine transport in via proton symport, periplasmatic | Deoxyinosine [periplasm] + proton [periplasm] → Deoxyinosine [cytoplasm] + proton [cytoplasm] | several | - | - | -
Dimethyl sulfoxide diffusion extracellular to periplasm | Dimethyl sulfoxide [extracellular] ⇌ Dimethyl sulfoxide [periplasm] | several | - | - | -
Dimethyl sulfide diffusion extracellular to periplasm | Dimethyl sulfide [extracellular] ⇌ Dimethyl sulfide [periplasm] | several | - | - | -
2-deoxy-D-ribose diffusion extracellular to periplasm | 2-deoxy-D-ribose [extracellular] ⇌ 2-deoxy-D-ribose [periplasm] | several | - | - | -
Deoxyribose transport via ABC system, periplasmatic | ATP [cytoplasm] + 2-deoxy-D-ribose [periplasm] + Water [cytoplasm] → ADP [cytoplasm] + 2-deoxy-D-ribose [cytoplasm] + proton [cytoplasm] + hydrogenphosphate [cytoplasm] | several | - | - | -
Deoxyuridine diffusion extracellular to periplasm | Deoxyuridine [extracellular] ⇌ Deoxyuridine [periplasm] | several | - | - | -
deoxyuridine transport in via proton symport, periplasmatic | Deoxyuridine [periplasm] + proton [periplasm] → Deoxyuridine [cytoplasm] + proton [cytoplasm] | several | - | - | -
etha[c] diffusion extracellular to periplasm | Ethanolamine [extracellular] ⇌ Ethanolamine [periplasm] | several | - | - | -
Ethanolamine transport in via proton symport, periplasmatic | Ethanolamine [periplasm] + proton [periplasm] → Ethanolamine [cytoplasm] + proton [cytoplasm] | several | - | - | -
ethanesulfonate diffusion extracellular to periplasm | ethanesulfonate [extracellular] ⇌ ethanesulfonate [periplasm] | several | - | - | -
ethanesulfonate transport via ABC system, periplasmatic | ATP [cytoplasm] + ethanesulfonate [periplasm] + Water [cytoplasm] → ADP [cytoplasm] + ethanesulfonate [cytoplasm] + proton [cytoplasm] + hydrogenphosphate [cytoplasm] | several | - | - | -
ethanol diffusion extracellular to periplasm | Ethanol [extracellular] ⇌ Ethanol [periplasm] | several | - | - | -
ethanol reversible transport via proton symport, periplasmatic | Ethanol [periplasm] + proton [periplasm] ⇌ Ethanol [cytoplasm] + proton [cytoplasm] | several | - | - | -